One subsystem of AGORA2 Salmonella enterica subsp enterica serovar Enteritidis str CDC 2010K 0899, a genome-scale metabolic model of Salmonella enterica subsp enterica serovar Enteritidis str CDC 2010K 0899, version 2.01: 4 reactions and 3 genes.

1. Aminobutyraldehyde Dehydrogenase, EC 1.2.1.-, 1.2.1.19, 1.2.1.3
   4-Aminobutanal + H2O + NAD+ => 4-Aminobutanoate + 2 H+ + NADH  (cytosol)
   Genes: SEEE0899_RS41890 or SEEE0899_RS36725

2. 4-Aminobutyraldehyde:nad[c]+ oxidoreductase, EC 1.2.1.3
   4-Aminobutanal + H2O + NADP+ <=> 4-Aminobutanoate + 2 H+ + NADPH  (cytosol)
   Genes: SEEE0899_RS41890

3. Aspartate 1-Decarboxylase, EC 4.1.1.11, 4.1.1.15
   L-aspartate + H+ => beta-alanine + CO2  (cytosol)
   Genes: 885385.3.710.peg

4. Beta-Aminopropion Aldehyde:NAD+ Oxidoreductase
   beta-Aminopropion aldehyde + H2O + NAD+ => beta-alanine + 2 H+ + NADH  (cytosol)
   Genes: SEEE0899_RS41890

Subsystem: Beta-alanine metabolism